One subsystem of 312175.13 (emmamglass/PATHGENN), a genome-scale metabolic model of Leptospira interrogans serovar Bataviae: 33 reactions and 23 genes.
The model file names no subsystems; reactions are grouped by the subsystem or pathway that their identifiers have in BiGG, VMH, KEGG or MetaCyc, so a group may be only a fragment of its pathway.
Gene identifiers with a prefix, such as asip:AQUSIP_19940, appear to be sequence matches in KEGG and can belong to other species.

1. ACCOACr, EC 6.4.1.2
   ATP + Acetyl-CoA + H2CO3 => Malonyl-CoA + ADP + Phosphate + H+  (cytosol)
   Genes: asip:AQUSIP_19940

2. FabD, EC 2.3.1.39, 2.3.1.85, 2.3.1.86
   H+ + Malonyl-CoA + ACP <=> CoA + Malonyl-acyl-carrierprotein-  (cytosol)
   Genes: lkm:EFP84_19320

3. 3-oxo-hexanoyl-[acyl-carrier protein] synthase, EC 2.3.1.179, 2.3.1.180, 2.3.1.41
   Butyryl-ACP + Malonyl-acyl-carrierprotein- <=> CO2 + 3-Oxohexanoyl-[acp] + ACP  (cytosol)
   Genes: lic:LIC_12317

4. 3-Hydroxyhexanoyl-[Acyl-Carrier Protein] Reductase, EC 1.1.1.100, 2.3.1.85, 2.3.1.86
   D-3-Hydroxyhexanoyl-[acp] + NADP <=> 3-Oxohexanoyl-[acp] + NADPH  (cytosol)
   Genes: phc:BBI08_16515 or dwd:DSCW_59070 or ock:EXM22_00360 or wfu:AXE80_01330 or pola:BXQ17_06285 or lil:LA_3484 or shv:AAT16_01780 or gsb:GSUB_07665 or lil:LA_0020 or spoa:EQM13_17665 or lil:LA_2324 or cly:Celly_1438 or lis:LIL_20108 or lil:LB_082 or lis:LIL_20102

5. 3-oxoacyl-[acyl-carrier-protein] synthase, EC 2.3.1.179, 2.3.1.180, 2.3.1.41
   Myristoyl-ACP + Malonyl-acyl-carrierprotein- <=> CO2 + 3-oxohexadecanoyl-acp + ACP  (cytosol)
   Genes: lic:LIC_12317

6. (3R)-3-Hydroxypalmitoyl-[acyl-carrier-protein]:NADP+ oxidoreductase, EC 1.1.1.100, 2.3.1.85, 2.3.1.86
   R-3-hydroxypalmitoyl-acyl-carrierprotein- + NADP + 2 H+ <=> 3-oxohexadecanoyl-acp + NADPH  (cytosol)
   Genes: phc:BBI08_16515 or dwd:DSCW_59070 or ock:EXM22_00360 or wfu:AXE80_01330 or pola:BXQ17_06285 or lil:LA_3484 or shv:AAT16_01780 or gsb:GSUB_07665 or lil:LA_0020 or spoa:EQM13_17665 or lil:LA_2324 or cly:Celly_1438 or lis:LIL_20108 or lil:LB_082 or lis:LIL_20102

7. 3-oxo-decanoyl-[acyl-carrier protein] synthase, EC 2.3.1.179, 2.3.1.180, 2.3.1.41
   Octanoyl-ACP + Malonyl-acyl-carrierprotein- <=> CO2 + 3-oxodecanoyl-acp + ACP  (cytosol)
   Genes: lic:LIC_12317

8. (3R)-3-Hydroxydecanoyl-[acyl-carrier-protein]:NADP+ oxidoreductase, EC 1.1.1.100, 2.3.1.85, 2.3.1.86
   (R)-3-Hydroxydecanoyl-[acyl-carrier protein] + NADP <=> 3-oxodecanoyl-acp + NADPH + H+  (cytosol)
   Genes: phc:BBI08_16515 or dwd:DSCW_59070 or ock:EXM22_00360 or wfu:AXE80_01330 or pola:BXQ17_06285 or lil:LA_3484 or shv:AAT16_01780 or gsb:GSUB_07665 or lil:LA_0020 or spoa:EQM13_17665 or lil:LA_2324 or cly:Celly_1438 or lis:LIL_20108 or lil:LB_082 or lis:LIL_20102

9. Beta-Ketoacyl-Acp Synthetase, EC 2.3.1.179, 2.3.1.180, 2.3.1.41
   Dodecanoyl-ACP + Malonyl-acyl-carrierprotein- <=> CO2 + 3-oxotetradecanoyl-acp + ACP  (cytosol)
   Genes: lic:LIC_12317

10. 3-Oxo-Meristoyl-[Acyl-Carrier Protein] Reductase, EC 1.1.1.100, 2.3.1.85, 2.3.1.86
   HMA + NADP <=> 3-oxotetradecanoyl-acp + NADPH  (cytosol)
   Genes: phc:BBI08_16515 or dwd:DSCW_59070 or ock:EXM22_00360 or wfu:AXE80_01330 or pola:BXQ17_06285 or lil:LA_3484 or shv:AAT16_01780 or gsb:GSUB_07665 or lil:LA_0020 or spoa:EQM13_17665 or lil:LA_2324 or cly:Celly_1438 or lis:LIL_20108 or lil:LB_082 or lis:LIL_20102

11. 3-oxo-octanoyl-[acyl-carrier protein] synthase, EC 2.3.1.179, 2.3.1.180, 2.3.1.41
   Hexanoyl-ACP + H+ + Malonyl-acyl-carrierprotein- <=> CO2 + 3-oxooctanoyl-acp + ACP  (cytosol)
   Genes: lic:LIC_12317

12. (3R)-3-Hydroxyoctanoyl-[acyl-carrier-protein]:NADP+ oxidoreductase, EC 1.1.1.100, 2.3.1.85, 2.3.1.86
   (R)-3-Hydroxyoctanoyl-[acyl-carrier protein] + NADP <=> 3-oxooctanoyl-acp + NADPH + H+  (cytosol)
   Genes: phc:BBI08_16515 or dwd:DSCW_59070 or ock:EXM22_00360 or wfu:AXE80_01330 or pola:BXQ17_06285 or lil:LA_3484 or shv:AAT16_01780 or gsb:GSUB_07665 or lil:LA_0020 or spoa:EQM13_17665 or lil:LA_2324 or cly:Celly_1438 or lis:LIL_20108 or lil:LB_082 or lis:LIL_20102

13. Acetoacetyl-[Acyl-Carrier Protein] Synthase, EC 2.3.1.179, 2.3.1.180, 2.3.1.41
   Acetyl-ACP + Malonyl-acyl-carrierprotein- <=> CO2 + Acetoacetyl-ACP + ACP  (cytosol)
   Genes: lic:LIC_12317

14. (3R)-3-Hydroxybutanoyl-[acyl-carrier protein]:NADP+ oxidoreductase, EC 1.1.1.100, 2.3.1.85, 2.3.1.86
   (R)-3-Hydroxybutanoyl-[acyl-carrier protein] + NADP <=> Acetoacetyl-ACP + NADPH  (cytosol)
   Genes: phc:BBI08_16515 or dwd:DSCW_59070 or ock:EXM22_00360 or wfu:AXE80_01330 or pola:BXQ17_06285 or lil:LA_3484 or shv:AAT16_01780 or gsb:GSUB_07665 or lil:LA_0020 or spoa:EQM13_17665 or lil:LA_2324 or cly:Celly_1438 or lis:LIL_20108 or lil:LB_082 or lis:LIL_20102

15. 3-oxo-dodecanoyl-[acyl-carrier protein] synthase, EC 2.3.1.179, 2.3.1.180, 2.3.1.41
   Decanoyl-ACP + Malonyl-acyl-carrierprotein- <=> CO2 + 3-oxododecanoyl-acp + ACP  (cytosol)
   Genes: lic:LIC_12317

16. 3-Oxo-Dodecanoyl-[Acyl-Carrier Protein] Reductase, EC 1.1.1.100, 2.3.1.85, 2.3.1.86
   D-3-Hydroxydodecanoyl-[acp] + NADP <=> 3-oxododecanoyl-acp + NADPH  (cytosol)
   Genes: phc:BBI08_16515 or dwd:DSCW_59070 or ock:EXM22_00360 or wfu:AXE80_01330 or pola:BXQ17_06285 or lil:LA_3484 or shv:AAT16_01780 or gsb:GSUB_07665 or lil:LA_0020 or spoa:EQM13_17665 or lil:LA_2324 or cly:Celly_1438 or lis:LIL_20108 or lil:LB_082 or lis:LIL_20102 or lkm:EFP84_19320

17. 3-Oxoacyl-[Acyl-Carrier-Protein] Synthase Homolog, EC 2.3.1.-, 2.3.1.179, 2.3.1.41
   hexadecanoyl-acp + H+ + Malonyl-acyl-carrierprotein- <=> 3-Oxostearoyl-[acp] + CO2 + ACP  (cytosol)
   Genes: lic:LIC_12317

18. 3-oxoacyl-[acyl-carrier-protein] synthase III, beta-ketoacyl-ACP synthase III / 3-ketoacyl-acyl carrier protein synthase III (KAS III), EC 2.3.1.179, 2.3.1.180, 2.3.1.38
   Acetyl-CoA + ACP <=> CoA + Acetyl-ACP  (cytosol)
   Genes: lkm:EFP84_19320

19. Acyl-Coenzyme A Ligase, EC 6.2.1.3
   ATP + CoA + Palmitate => PPi + AMP + H+ + Palmitoyl-CoA  (cytosol)
   Genes: lil:LB_093 or lis:LIL_10097 or lic:LIC_11747 or lil:LA_2309 or ipo:Ilyop_2170

20. Fatty-Acid Synthase, EC 2.3.1.85, 2.3.1.86, 4.2.1.58
   (R)-3-Hydroxyoctanoyl-[acyl-carrier protein] <=> H2O + (2E)-Octenoyl-[acp]  (cytosol)
   Genes: lkm:EFP84_19320

21. Enoyl-[Acyl-Carrier-Protein] Reductase (Nadph) (N-C8:0), EC 1.3.1.10, 1.3.1.39, 2.3.1.85
   (2E)-Octenoyl-[acp] + NADPH + H+ <=> NADP + Octanoyl-ACP  (cytosol)
   Genes: lkm:EFP84_19320

22. Fatty-Acid Synthase, EC 2.3.1.85, 2.3.1.86, 4.2.1.58
   D-3-Hydroxyhexanoyl-[acp] <=> (2E)-Hexenoyl-[acp] + H2O  (cytosol)
   Genes: lkm:EFP84_19320

23. Enoyl-[Acyl-Carrier-Protein] Reductase (Nadph) (N-C6:0), EC 1.3.1.10, 1.3.1.39, 2.3.1.85
   NADPH + H+ + (2E)-Hexenoyl-[acp] <=> NADP + Hexanoyl-ACP  (cytosol)
   Genes: lkm:EFP84_19320

24. Fatty-Acid Synthase, EC 2.3.1.85, 2.3.1.86, 4.2.1.58
   (R)-3-Hydroxydecanoyl-[acyl-carrier protein] <=> (2E)-Decenoyl-[acp] + H2O + H+  (cytosol)
   Genes: lkm:EFP84_19320

25. Enoyl-[Acyl-Carrier-Protein] Reductase (Nadph) (N-C10:0), EC 1.3.1.10, 2.3.1.85
   NADPH + 2 H+ + (2E)-Decenoyl-[acp] <=> NADP + Decanoyl-ACP  (cytosol)
   Genes: lkm:EFP84_19320

26. Crotonoyl-[Acyl-Carrier-Protein] Hydratase, EC 4.2.1.58
   (R)-3-Hydroxybutanoyl-[acyl-carrier protein] <=> H2O + But-2-enoyl-[acyl-carrier protein]  (cytosol)
   Genes: lkm:EFP84_19320

27. Enoyl-[Acyl-Carrier-Protein] Reductase (Nadph) (N-C4:0), EC 1.3.1.10
   But-2-enoyl-[acyl-carrier protein] + NADPH + 2 H+ <=> NADP + Butyryl-ACP  (cytosol)
   Genes: lkm:EFP84_19320

28. Fatty-Acid Synthase, EC 2.3.1.85, 2.3.1.86, 4.2.1.58
   D-3-Hydroxydodecanoyl-[acp] <=> (2E)-Dodecenoyl-[acp] + H2O  (cytosol)
   Genes: lkm:EFP84_19320

29. Enoyl-[Acyl-Carrier-Protein] Reductase (Nadph) (N-C12:0), EC 1.3.1.10, 1.3.1.39, 2.3.1.85
   NADPH + 2 H+ + (2E)-Dodecenoyl-[acp] <=> NADP + Dodecanoyl-ACP  (cytosol)
   Genes: lkm:EFP84_19320

30. Fatty-Acid Synthase, EC 2.3.1.85, 2.3.1.86, 4.2.1.59
   HMA <=> (2E)-Tetradecenoyl-[acp] + H2O  (cytosol)
   Genes: lkm:EFP84_19320

31. C-acyltransferase(decarboxylating, oxoacyl- and enoyl-reducing and, EC 1.3.1.10, 2.3.1.85
   NADP + Myristoyl-ACP <=> NADPH + 2 H+ + (2E)-Tetradecenoyl-[acp]  (cytosol)
   Genes: lkm:EFP84_19320

32. Fatty-Acid Synthase, EC 2.3.1.85, 2.3.1.86, 4.2.1.61
   2 H+ + R-3-hydroxypalmitoyl-acyl-carrierprotein- <=> H2O + (2E)-Hexadecenoyl-[acp]  (cytosol)
   Genes: lkm:EFP84_19320

33. Hexadecanoyl-[Acyl-Carrier Protein:Malonyl-Coa, EC 1.3.1.10, 2.3.1.85
   (2E)-Hexadecenoyl-[acp] + NADPH + H+ <=> NADP + hexadecanoyl-acp  (cytosol)
   Genes: lkm:EFP84_19320

Genes: asip:AQUSIP_19940, phc:BBI08_16515, dwd:DSCW_59070, ock:EXM22_00360, wfu:AXE80_01330, pola:BXQ17_06285, lil:LA_3484, shv:AAT16_01780, gsb:GSUB_07665, lil:LA_0020, spoa:EQM13_17665, lil:LA_2324, cly:Celly_1438, lis:LIL_20108, lil:LB_082, lis:LIL_20102, lkm:EFP84_19320, lil:LB_093, lis:LIL_10097, lic:LIC_11747, lil:LA_2309, ipo:Ilyop_2170, lic:LIC_12317

Subsystem: Fatty acid biosynthesis